# Cardiolipin Biosynthesis CL(i-12:0/i-14:0/19:0/20:0) (SMP0560392)

Organism: Bos taurus
Category: Metabolite Pathway / Metabolic
Propagated by homology from SMP0390020

## Description
Cardiolipin (CL) is an important component of the inner mitochondrial membrane where it constitutes about 20% of the total lipid composition. It is essential for the optimal function of numerous enzymes that are involved in mitochondrial energy metabolism (Wikipedia). Cardiolipin biosynthesis occurs mainly in the mitochondria, but there also exists an alternative synthesis route for CDP-diacylglycerol that takes place in the endoplasmic reticulum. This second route may supplement this pathway. All membrane-localized enzymes are coloured dark green in the image. First, dihydroxyacetone phosphate (or glycerone phosphate) from glycolysis is used by the cytosolic enzyme glycerol-3-phosphate dehydrogenase [NAD(+)] to synthesize sn-glycerol 3-phosphate. Second, the mitochondrial outer membrane enzyme glycerol-3-phosphate acyltransferase esterifies an acyl-group to the sn-1 position of sn-glycerol 3-phosphate to form 1-acyl-sn-glycerol 3-phosphate (lysophosphatidic acid or LPA). Third, the enzyme 1-acyl-sn-glycerol-3-phosphate acyltransferase converts LPA into phosphatidic acid (PA or 1,2-diacyl-sn-glycerol 3-phosphate) by esterifying an acyl-group to the sn-2 position of the glycerol backbone. PA is then transferred to the inner mitochondrial membrane to continue cardiolipin synthesis. Fourth, magnesium-dependent phosphatidate cytidylyltransferase catalyzes the conversion of PA into CDP-diacylglycerol. Fifth, CDP-diacylglycerol--glycerol-3-phosphate 3-phosphatidyltransferase synthesizes phosphatidylglycerophosphate (PGP). Sixth, phosphatidylglycerophosphatase and protein-tyrosine phosphatase dephosphorylates PGP to form phosphatidylglycerol (PG). Last, cardiolipin synthase catalyzes the synthesis of cardiolipin by transferring a phosphatidyl group from a second CDP-diacylglycerol to PG. It requires a divalent metal cation cofactor.

## Reactions among these elements
1. Dihydroxyacetone phosphate + NADH => Glycerol 3-phosphate + NAD; enzyme: Glycerol-3-phosphate dehydrogenase [NAD(+)], cytoplasmic (GPD1)
2. Isododecanoyl-CoA + Glycerol 3-phosphate => Coenzyme A + LysoPA(i-12:0/0:0); enzyme: Glycerol-3-phosphate acyltransferase
3. LysoPA(i-12:0/0:0) + Isotetradecanoyl-CoA => PA(i-12:0/i-14:0) + Coenzyme A; enzyme: 1-Acyl-sn-glycerol-3-phosphate acyltransferase epsilon
4. Cytidine triphosphate + PA(i-12:0/i-14:0) => Pyrophosphate + CDP-DG(i-12:0/i-14:0); enzyme: Phosphatidate cytidylyltransferase 2
5. CDP-DG(i-12:0/i-14:0) + Glycerol 3-phosphate => PGP(i-12:0/i-14:0) + Cytidine monophosphate; enzyme: CDP-diacylglycerol--glycerol-3-phosphate 3-phosphatidyltransferase, mitochondrial

## Proteins
Glycerol-3-phosphate dehydrogenase [NAD(+)], cytoplasmic (GPD1, Q5EA88); Glycerol-3-phosphate dehydrogenase [NAD(+)], cytoplasmic (GPD1, Q2HJE6); Phosphatidate cytidylyltransferase 2 (CDS2, A0JNC1); CDP-diacylglycerol--glycerol-3-phosphate 3-phosphatidyltransferase, mitochondrial (PGS1, Q2KJ28); Glycerol-3-phosphate acyltransferase; 1-Acyl-sn-glycerol-3-phosphate acyltransferase epsilon; Phosphatidylglycerophosphatase and protein-tyrosine phosphatase 1; Cardiolipin synthase

## Genes in the diagram
GPAM, AGPAT4, PTPMT1, CRLS1

## Metabolites
CDP-DG(i-12:0/i-14:0); Coenzyme A; Cytidine monophosphate; Cytidine triphosphate; Dihydroxyacetone phosphate; Glycerol 3-phosphate; Hydrogen Ion; Isododecanoyl-CoA; Isotetradecanoyl-CoA; LysoPA(i-12:0/0:0); NAD; NADH; PA(i-12:0/i-14:0); PG(16:0/16:0); PGP(i-12:0/i-14:0); Phosphate; Pyrophosphate; Water

## References
PMID 16305752, PMID 16276094, PMID 19393038